Geraniol degradation in Lactobacillus crispatus ST1
Subsystem of Lactobacillus crispatus ST1 (Tjmoutinho/Lactobacillus), a genome-scale metabolic model of Lactobacillus crispatus ST1. It holds 3 reactions and 1 gene.
The model file names no subsystems; reactions are grouped by the subsystem or pathway that their identifiers have in BiGG, VMH, KEGG or MetaCyc, so a group may be only a fragment of its pathway.

reaction | equation | compartment | EC | gene rule | PMID
rxn07875 | H2O + NAD + Geranial <-> NADH + 2 H+ + Geranic acid | cytosol | 1.2.1.-, 1.2.1.86 | 748671_._3_._peg_._857 | -
rxn07876 | H2O + NAD + (R)-(+)-Citronellal <-> NADH + 2 H+ + Citronellate | cytosol | 1.2.1.- | 748671_._3_._peg_._857 | -
rxn07885 | H2O + NAD + (S)-(-)-Citronellal <-> NADH + 2 H+ + Citronellate | cytosol | 1.2.1.- | 748671_._3_._peg_._857 | -